Pathway: Biosynthesis of various plant secondary metabolites - Mycolicibacterium neoaurum VKM Ac-1815D
KEGG pathway mne00999
Organism: Mycolicibacterium neoaurum VKM Ac-1815D (Prokaryotes > Bacteria > Actinomycetota > Mycolicibacterium)
The steps and any description are KEGG's general ones. This genome's genes are matched to them by orthology.
Class: Metabolism > Biosynthesis of other secondary metabolites

[Reactions]
  L-Methionine => S-Adenosyl-L-methionine. Orthophosphate + Diphosphate + S-Adenosyl-L-methionine <=> ATP + L-Methionine + H2O (R00177, EC 2.5.1.6). Catalysed by S-adenosylmethionine synthetase: D174_12980.
  cis-beta-D-Glucosyl-2-hydroxycinnamate => cis-2-Hydroxycinnamate. cis-beta-D-Glucosyl-2-hydroxycinnamate + H2O <=> cis-2-Hydroxycinnamate + D-Glucose (R04998, EC 3.2.1.21). Catalysed by beta-glucosidase: D174_11265.
